A KEGG organism pathway
Organism: Denitrificimonas caeni (Prokaryotes > Bacteria > other Gammaproteobacteria > Denitrificimonas) (part 1 of 2)
Genes are placed on KEGG's reference pathway by orthology. The organism may not use every step.

[Reaction sequence 1]
(1) Oxaloacetate + Propanoyl-CoA <=> 2-Methylcitrate. 2-Methylcitrate + CoA <=> Propanoyl-CoA + Oxaloacetate + H2O (R00931, EC 2.3.3.5). Catalysed by 2-methylcitrate synthase: prpC (O6P33_10040).
(2) 2-Methylcitrate <=> 2-Methyl-trans-aconitate. 2-Methylcitrate <=> 2-Methyl-trans-aconitate + H2O (R11263, EC 4.2.1.117). Catalysed by 2-methylcitrate dehydratase (2-methyl-trans-aconitate forming): acnD (O6P33_10035).
(3) 2-Methyl-trans-aconitate <=> (Z)-But-2-ene-1,2,3-tricarboxylate (R11264, EC 5.3.3.-). Catalysed by 2-methylaconitate isomerase: prpF (O6P33_10030).
(4) (Z)-But-2-ene-1,2,3-tricarboxylate <=> (2S,3R)-3-Hydroxybutane-1,2,3-tricarboxylate. (2S,3R)-3-Hydroxybutane-1,2,3-tricarboxylate <=> (Z)-But-2-ene-1,2,3-tricarboxylate + H2O (R04425, EC 4.2.1.99). Catalysed by aconitate hydratase 2 / 2-methylisocitrate dehydratase: acnB (O6P33_09455).
(5) (2S,3R)-3-Hydroxybutane-1,2,3-tricarboxylate <=> Succinate. (2S,3R)-3-Hydroxybutane-1,2,3-tricarboxylate <=> Pyruvate + Succinate (R00409, EC 4.1.3.30). Catalysed by isocitrate/methylisocitrate lyase: O6P33_08375; methylisocitrate lyase: prpB (O6P33_10045).
(6) Succinate <=> Fumarate. Quinone + Succinate <=> Hydroquinone + Fumarate (R02164, EC 1.3.5.1). Catalysed by succinate dehydrogenase flavoprotein subunit: sdhA (O6P33_06690); succinate dehydrogenase iron-sulfur subunit: O6P33_06695; succinate dehydrogenase cytochrome b subunit: sdhC (O6P33_06680); succinate dehydrogenase membrane anchor subunit: sdhD (O6P33_06685).
(7) Fumarate <=> (S)-Malate. (S)-Malate <=> Fumarate + H2O (R01082, EC 4.2.1.2). Catalysed by fumarate hydratase, class I: O6P33_04230; fumarate hydratase, class II: O6P33_09830.
(8) (S)-Malate <=> Oxaloacetate. (S)-Malate + Quinone <=> Oxaloacetate + Hydroquinone (R00361, EC 1.1.5.4). Catalysed by malate dehydrogenase (quinone): mqo (O6P33_12825).

[Reaction sequence 2]
(1) L-Aspartate <=> 4-Phospho-L-aspartate. ATP + L-Aspartate <=> ADP + 4-Phospho-L-aspartate (R00480, EC 2.7.2.4). Catalysed by aspartate kinase: O6P33_02405, O6P33_10555.
(2) 4-Phospho-L-aspartate <=> L-Aspartate 4-semialdehyde. L-Aspartate 4-semialdehyde + Orthophosphate + NADP+ <=> 4-Phospho-L-aspartate + NADPH + H+ (R02291, EC 1.2.1.11). Catalysed by aspartate-semialdehyde dehydrogenase: asd (O6P33_09100).
(3) L-Aspartate 4-semialdehyde <=> L-2,4-Diaminobutanoate. L-Glutamate + L-Aspartate 4-semialdehyde <=> 2-Oxoglutarate + L-2,4-Diaminobutanoate (R06977, EC 2.6.1.76). Catalysed by diaminobutyrate-2-oxoglutarate transaminase: ectB (O6P33_02415).
(4) L-2,4-Diaminobutanoate <=> N(gamma)-Acetyldiaminobutyrate. L-2,4-Diaminobutanoate + Acetyl-CoA <=> N(gamma)-Acetyldiaminobutyrate + CoA (R06978, EC 2.3.1.178). Catalysed by L-2,4-diaminobutyric acid acetyltransferase: ectA (O6P33_02420).
(5) N(gamma)-Acetyldiaminobutyrate <=> Ectoine. N(gamma)-Acetyldiaminobutyrate <=> H2O + Ectoine (R06979, EC 4.2.1.108). Catalysed by L-ectoine synthase: O6P33_02410.

[Reaction sequence 3]
(1) D-Fructose 6-phosphate + D-Glyceraldehyde 3-phosphate <=> D-Erythrose 4-phosphate + D-Xylulose 5-phosphate (R01067, EC 2.2.1.1). Catalysed by transketolase: tkt (O6P33_02815).
(2) D-Erythrose 4-phosphate + D-Fructose 6-phosphate <=> Sedoheptulose 7-phosphate + D-Glyceraldehyde 3-phosphate. Sedoheptulose 7-phosphate + D-Glyceraldehyde 3-phosphate <=> D-Erythrose 4-phosphate + D-Fructose 6-phosphate (R08575, EC 2.2.1.2). Catalysed by transaldolase: tal (O6P33_09400).
(3) Sedoheptulose 7-phosphate + D-Glyceraldehyde 3-phosphate <=> D-Ribose 5-phosphate + D-Xylulose 5-phosphate (R01641, EC 2.2.1.1). Catalysed by transketolase: tkt.
(4) D-Xylulose 5-phosphate <=> D-Ribulose 5-phosphate. D-Ribulose 5-phosphate <=> D-Xylulose 5-phosphate (R01529, EC 5.1.3.1). Catalysed by ribulose-phosphate 3-epimerase: rpe (O6P33_03485).
(5) D-Ribulose 5-phosphate <=> D-Ribose 5-phosphate. D-Ribose 5-phosphate <=> D-Ribulose 5-phosphate (R01056, EC 5.3.1.6). Catalysed by ribose 5-phosphate isomerase A: rpiA (O6P33_03080).

[Reaction sequence 4]
(1) Acetyl-CoA <=> Acetyl phosphate. Acetyl-CoA + Orthophosphate <=> CoA + Acetyl phosphate (R00230, EC 2.3.1.8). Catalysed by phosphate acetyltransferase: pta (O6P33_04240).
(2) Acetyl phosphate <=> Acetate. ATP + Acetate <=> ADP + Acetyl phosphate (R00315, EC 2.7.2.1). Catalysed by acetate kinase: O6P33_04245.

[Reaction sequence 5 (genes listed for only part of it)]
(1) CO2 + D-Ribulose 1,5-bisphosphate <=> 3-Phospho-D-glycerate. Reaction R00024. No gene is listed for this step.
(2) 3-Phospho-D-glycerate <=> 3-Phospho-D-glyceroyl phosphate. ATP + 3-Phospho-D-glycerate <=> ADP + 3-Phospho-D-glyceroyl phosphate (R01512, EC 2.7.2.3). Catalysed by phosphoglycerate kinase: O6P33_02825.
(3) 3-Phospho-D-glyceroyl phosphate <=> D-Glyceraldehyde 3-phosphate. D-Glyceraldehyde 3-phosphate + Orthophosphate + NAD+ <=> 3-Phospho-D-glyceroyl phosphate + NADH + H+ (R01061, EC 1.2.1.12). Catalysed by glyceraldehyde 3-phosphate dehydrogenase (phosphorylating): gap (O6P33_05450), O6P33_06100.
(4) D-Glyceraldehyde 3-phosphate <=> Glycerone phosphate (R01015, EC 5.3.1.1). Catalysed by triosephosphate isomerase (TIM): tpiA (O6P33_12420).
(5) D-Glyceraldehyde 3-phosphate + Glycerone phosphate <=> D-Fructose 1,6-bisphosphate. D-Fructose 1,6-bisphosphate <=> Glycerone phosphate + D-Glyceraldehyde 3-phosphate (R01068, EC 4.1.2.13). Catalysed by fructose-bisphosphate aldolase, class II: fba (O6P33_02830).
(6) D-Fructose 1,6-bisphosphate <=> D-Fructose 6-phosphate. D-Fructose 1,6-bisphosphate + H2O <=> D-Fructose 6-phosphate + Orthophosphate (R00762, EC 3.1.3.11). Catalysed by fructose-1,6-bisphosphatase I: O6P33_00610.
(7) D-Fructose 6-phosphate + D-Glyceraldehyde 3-phosphate <=> D-Erythrose 4-phosphate + D-Xylulose 5-phosphate. Reaction R01067 (tkt), as in step 1 of reaction sequence 3.
(8) D-Erythrose 4-phosphate + Glycerone phosphate <=> Sedoheptulose 1,7-bisphosphate. Sedoheptulose 1,7-bisphosphate <=> Glycerone phosphate + D-Erythrose 4-phosphate (R01829, EC 4.1.2.13). Catalysed by fructose-bisphosphate aldolase, class II: fba.
(9) From the product of step 7: D-Erythrose 4-phosphate + D-Fructose 6-phosphate <=> Sedoheptulose 7-phosphate + D-Glyceraldehyde 3-phosphate. Reaction R08575 (tal), as in step 2 of reaction sequence 3.
(10) From the product of step 8: Sedoheptulose 1,7-bisphosphate <=> Sedoheptulose 7-phosphate. Reaction R01845. No gene is listed for this step.
(11) Sedoheptulose 7-phosphate + D-Glyceraldehyde 3-phosphate <=> D-Ribose 5-phosphate + D-Xylulose 5-phosphate. Reaction R01641 (tkt), as in step 3 of reaction sequence 3.
(12) D-Ribose 5-phosphate <=> D-Ribulose 5-phosphate. Reaction R01056 (rpiA), as in step 5 of reaction sequence 3.
(13) From the product of step 11: D-Xylulose 5-phosphate <=> D-Ribulose 5-phosphate. Reaction R01529 (rpe), as in step 4 of reaction sequence 3.
(14) D-Ribulose 5-phosphate <=> D-Ribulose 1,5-bisphosphate. Reaction R01523. No gene is listed for this step.

[Reaction sequence 6 (genes listed for only part of it)]
(1) Acetyl-CoA <=> Pyruvate. 2 Reduced ferredoxin + Acetyl-CoA + CO2 + 2 H+ <=> 2 Oxidized ferredoxin + Pyruvate + CoA (R01196, EC 1.2.7.1). Catalysed by pyruvate-ferredoxin/flavodoxin oxidoreductase: nifJ (O6P33_10110). Alternatively: Pyruvate + CoA + Oxidized flavodoxin <=> Acetyl-CoA + CO2 + Reduced flavodoxin (R10866, EC 1.2.8.1). Catalysed by pyruvate-ferredoxin/flavodoxin oxidoreductase: nifJ.
(2) Pyruvate <=> Phosphoenolpyruvate. ATP + Pyruvate + H2O <=> AMP + Phosphoenolpyruvate + Orthophosphate (R00199, EC 2.7.9.2). Catalysed by pyruvate, water dikinase: ppsA (O6P33_10000).
(3) Phosphoenolpyruvate <=> Oxaloacetate. Orthophosphate + Oxaloacetate <=> H2O + Phosphoenolpyruvate + CO2 (R00345, EC 4.1.1.31). Catalysed by phosphoenolpyruvate carboxylase: ppc (O6P33_00950).
(4) Oxaloacetate <=> (S)-Malate. Reaction R00342. No gene is listed for this step.
(5) (S)-Malate <=> Fumarate. Reaction R01082 (O6P33_04230, O6P33_09830), as in step 7 of reaction sequence 1.
(6) Fumarate <=> Succinate. Reaction R02164 (sdhA, O6P33_06695, sdhC, sdhD), as in step 6 of reaction sequence 1.
(7) Succinate <=> Succinyl-CoA. ATP + Succinate + CoA <=> ADP + Orthophosphate + Succinyl-CoA (R00405, EC 6.2.1.5). Catalysed by succinyl-CoA synthetase alpha subunit: sucD (O6P33_06720); succinyl-CoA synthetase beta subunit: sucC (O6P33_06715).
(8) Succinyl-CoA <=> 2-Oxoglutarate. Reaction R01197. No gene is listed for this step.
(9) 2-Oxoglutarate <=> Isocitrate. Isocitrate + NADP+ <=> 2-Oxoglutarate + CO2 + NADPH + H+ (R00267, EC 1.1.1.42). Catalysed by isocitrate dehydrogenase: icd (O6P33_08425).
(10) Isocitrate <=> cis-Aconitate. Isocitrate <=> cis-Aconitate + H2O (R01900, EC 4.2.1.3). Catalysed by aconitate hydratase: O6P33_09240; aconitate hydratase 2 / 2-methylisocitrate dehydratase: acnB.
(11) cis-Aconitate <=> Citrate. Citrate <=> cis-Aconitate + H2O (R01325, EC 4.2.1.3). Catalysed by aconitate hydratase: O6P33_09240; aconitate hydratase 2 / 2-methylisocitrate dehydratase: acnB.
(12) Citrate <=> (3S)-Citryl-CoA. Reaction R01322. No gene is listed for this step.
(13) (3S)-Citryl-CoA <=> Oxaloacetate + Acetyl-CoA. Reaction R00354. No gene is listed for this step.

[Reaction sequence 7 (genes listed for only part of it)]
(1) beta-D-Glucose 6-phosphate <=> D-Glucono-1,5-lactone 6-phosphate. beta-D-Glucose 6-phosphate + NADP+ <=> D-Glucono-1,5-lactone 6-phosphate + NADPH + H+ (R02736, EC 1.1.1.363, 1.1.1.49). Catalysed by glucose-6-phosphate 1-dehydrogenase: zwf (O6P33_03260). Alternatively: beta-D-Glucose 6-phosphate + NAD+ <=> D-Glucono-1,5-lactone 6-phosphate + NADH + H+ (R10907, EC 1.1.1.363). Catalysed by glucose-6-phosphate 1-dehydrogenase: zwf.
(2) D-Glucono-1,5-lactone 6-phosphate <=> 6-Phospho-D-gluconate. Reaction R02035. No gene is listed for this step.
(3) 6-Phospho-D-gluconate <=> D-Ribulose 5-phosphate. Reaction R01528 or R10221. No gene is listed for this step.
(4) D-Ribulose 5-phosphate <=> D-Xylulose 5-phosphate. Reaction R01529 (rpe), as in step 4 of reaction sequence 3.
(5) From the product of step 3: D-Ribulose 5-phosphate <=> D-Ribose 5-phosphate. Reaction R01056 (rpiA), as in step 5 of reaction sequence 3.
(6) D-Ribose 5-phosphate + D-Xylulose 5-phosphate <=> Sedoheptulose 7-phosphate + D-Glyceraldehyde 3-phosphate. Reaction R01641 (tkt), as in step 3 of reaction sequence 3.
(7) Sedoheptulose 7-phosphate + D-Glyceraldehyde 3-phosphate <=> D-Erythrose 4-phosphate + D-Fructose 6-phosphate. Reaction R08575 (tal), as in step 2 of reaction sequence 3.
(8) D-Erythrose 4-phosphate + D-Xylulose 5-phosphate <=> D-Fructose 6-phosphate + D-Glyceraldehyde 3-phosphate. Reaction R01067 (tkt), as in step 1 of reaction sequence 3.
(9) D-Fructose 6-phosphate <=> alpha-D-Glucose 6-phosphate. alpha-D-Glucose 6-phosphate <=> D-Fructose 6-phosphate (R13199, EC 5.3.1.9). Catalysed by glucose-6-phosphate isomerase: pgi (O6P33_11905).
(10) alpha-D-Glucose 6-phosphate <=> beta-D-Glucose 6-phosphate (R02739, EC 5.1.3.15, 5.3.1.9). Catalysed by glucose-6-phosphate 1-epimerase: O6P33_01690; glucose-6-phosphate isomerase: pgi.

[Reaction sequence 8]
(1) Sulfate <=> Adenylyl sulfate. ATP + Sulfate <=> Diphosphate + Adenylyl sulfate (R00529, EC 2.7.7.4). Catalysed by bifunctional enzyme CysN/CysC: cysN (O6P33_12155); sulfate adenylyltransferase subunit 2: cysD (O6P33_12150).
(2) Adenylyl sulfate <=> 3'-Phosphoadenylyl sulfate. ATP + Adenylyl sulfate <=> ADP + 3'-Phosphoadenylyl sulfate (R00509, EC 2.7.1.25). Catalysed by bifunctional enzyme CysN/CysC: cysN.
(3) 3'-Phosphoadenylyl sulfate <=> Sulfite. Thioredoxin + 3'-Phosphoadenylyl sulfate <=> Thioredoxin disulfide + Sulfite + Adenosine 3',5'-bisphosphate (R02021, EC 1.8.4.8). Catalysed by phosphoadenosine phosphosulfate reductase: O6P33_10305.
(4) Sulfite <=> Hydrogen sulfide. Hydrogen sulfide + 3 NADP+ + 3 H2O <=> Sulfite + 3 NADPH + 3 H+ (R00858, EC 1.8.1.2). Catalysed by sulfite reductase (NADPH) hemoprotein beta-component: O6P33_07190.

[Reaction sequence 9 (genes listed for only part of it)]
(1) Nitrate <=> Nitrite. Nitrite + Acceptor + H2O <=> Nitrate + Reduced acceptor (R00798, EC 1.7.99.-). Catalysed by nitrate reductase / nitrite oxidoreductase, alpha subunit: O6P33_08900; nitrate reductase / nitrite oxidoreductase, beta subunit: narH (O6P33_08905); nitrate reductase gamma subunit: narI (O6P33_08915).
(2) Nitrite <=> Nitric oxide. Nitric oxide + H2O + Ferricytochrome c <=> Nitrite + Ferrocytochrome c + H+ (R00783, EC 1.7.2.1). Catalysed by nitrite reductase (NO-forming) / hydroxylamine reductase: O6P33_06775. Alternatively: Nitric oxide + H2O + Oxidized azurin <=> Nitrite + Reduced azurin + H+ (R00785, EC 1.7.2.1). Catalysed by nitrite reductase (NO-forming) / hydroxylamine reductase: O6P33_06775.
(3) Nitric oxide <=> Nitrous oxide. 2 Nitric oxide + 2 Ferrocytochrome c + 2 H+ <=> Nitrous oxide + 2 Ferricytochrome c + H2O (R00294, EC 1.7.2.5). Catalysed by nitric oxide reductase subunit C: O6P33_06795; nitric oxide reductase subunit B: O6P33_06800.
(4) Nitrous oxide <=> Nitrogen. Reaction R02804. No gene is listed for this step.

[Reaction sequence 10 (genes listed for only part of it)]
(1) beta-D-Glucose 6-phosphate <=> D-Glucono-1,5-lactone 6-phosphate. Reaction R02736 (zwf), as in step 1 of reaction sequence 7.
(2) D-Glucono-1,5-lactone 6-phosphate <=> 6-Phospho-D-gluconate. Reaction R02035. No gene is listed for this step.
(3) 6-Phospho-D-gluconate <=> 2-Dehydro-3-deoxy-6-phospho-D-gluconate. 6-Phospho-D-gluconate <=> 2-Dehydro-3-deoxy-6-phospho-D-gluconate + H2O (R02036, EC 4.2.1.12). Catalysed by phosphogluconate dehydratase: edd (O6P33_09140).
(4) 2-Dehydro-3-deoxy-6-phospho-D-gluconate <=> D-Glyceraldehyde 3-phosphate + Pyruvate (R05605, EC 4.1.2.14). Catalysed by 2-dehydro-3-deoxyphosphogluconate aldolase / (4S)-4-hydroxy-2-oxoglutarate aldolase: O6P33_09135.

[Reaction sequence 11 (genes listed for only part of it)]
(1) S,S-Dimethyl-beta-propiothetin <=> 3-(Methylthio)propanoate. Reaction R10333. No gene is listed for this step.
(2) 3-(Methylthio)propanoate <=> 3-(Methylthio)propanoyl-CoA. ATP + 3-(Methylthio)propanoate + CoA <=> AMP + Diphosphate + 3-(Methylthio)propanoyl-CoA (R10820, EC 6.2.1.44). Catalysed by 3-(methylthio)propionyl---CoA ligase: O6P33_00455.
(3) 3-(Methylthio)propanoyl-CoA <=> 3-(Methylthio)acryloyl-CoA. 3-(Methylthio)propanoyl-CoA + Acceptor <=> 3-(Methylthio)acryloyl-CoA + Reduced acceptor (R11130, EC 1.3.99.41). Catalysed by 3-(methylsulfanyl)propanoyl-CoA dehydrogenase: O6P33_00465, O6P33_01955, O6P33_01960.
(4) 3-(Methylthio)acryloyl-CoA <=> Methanethiol + Acetaldehyde. Reaction R10936. No gene is listed for this step.

[Further reactions]
Acetyl-CoA <=> Malonyl-CoA. ATP + Acetyl-CoA + HCO3- <=> ADP + Orthophosphate + Malonyl-CoA (R00742, EC 6.4.1.2). Catalysed by acetyl-CoA carboxylase, biotin carboxylase subunit: accC (O6P33_04835); acetyl-CoA carboxylase carboxyl transferase subunit alpha: accA (O6P33_07065); acetyl-CoA carboxylase carboxyl transferase subunit beta: accD (O6P33_09080); acetyl-CoA carboxylase biotin carboxyl carrier protein: accB (O6P33_04830).
3-Hydroxypropionyl-CoA <=> Propenoyl-CoA. 3-Hydroxypropionyl-CoA <=> Propenoyl-CoA + H2O (R03045, EC 4.2.1.17). Catalysed by 3-hydroxyacyl-CoA dehydrogenase / enoyl-CoA hydratase / 3-hydroxybutyryl-CoA epimerase / enoyl-CoA isomerase: fadB (O6P33_07230).
Crotonoyl-CoA <=> (S)-3-Hydroxybutanoyl-CoA. (S)-3-Hydroxybutanoyl-CoA <=> Crotonoyl-CoA + H2O (R03026, EC 4.2.1.17). Catalysed by 3-hydroxyacyl-CoA dehydrogenase / enoyl-CoA hydratase / 3-hydroxybutyryl-CoA epimerase / enoyl-CoA isomerase: fadB.
(S)-3-Hydroxybutanoyl-CoA <=> Acetoacetyl-CoA. (S)-3-Hydroxybutanoyl-CoA + NAD+ <=> Acetoacetyl-CoA + NADH + H+ (R01975, EC 1.1.1.35). Catalysed by 3-hydroxyacyl-CoA dehydrogenase / enoyl-CoA hydratase / 3-hydroxybutyryl-CoA epimerase / enoyl-CoA isomerase: fadB.
Acetoacetyl-CoA <=> Acetyl-CoA. 2 Acetyl-CoA <=> CoA + Acetoacetyl-CoA (R00238, EC 2.3.1.16, 2.3.1.9). Catalysed by acetyl-CoA C-acetyltransferase: bktB (O6P33_07830), O6P33_11670, O6P33_11910; acetyl-CoA acyltransferase: fadA (O6P33_07235).
4-Hydroxy-2-oxopentanoate <=> Pyruvate + Acetaldehyde. Acetaldehyde + Pyruvate <=> 4-Hydroxy-2-oxopentanoate (R00750, EC 4.1.3.39). Catalysed by 4-hydroxy 2-oxovalerate aldolase: O6P33_12030.
(R)-3-Hydroxybutanoyl-CoA <=> Crotonoyl-CoA. (R)-3-Hydroxybutanoyl-CoA <=> Crotonoyl-CoA + H2O (R03027, EC 4.2.1.55). Catalysed by 3-hydroxybutyryl-CoA dehydratase: O6P33_05645.
Oxaloacetate + Acetyl-CoA <=> Citrate. Citrate + CoA <=> Acetyl-CoA + H2O + Oxaloacetate (R00351, EC 2.3.3.1, 2.3.3.5). Catalysed by citrate synthase: gltA (O6P33_06675); 2-methylcitrate synthase: prpC.
Isocitrate <=> Oxalosuccinate. Isocitrate + NADP+ <=> Oxalosuccinate + NADPH + H+ (R01899, EC 1.1.1.42). Catalysed by isocitrate dehydrogenase: icd.
Oxalosuccinate <=> 2-Oxoglutarate. Oxalosuccinate <=> 2-Oxoglutarate + CO2 (R00268, EC 1.1.1.42). Catalysed by isocitrate dehydrogenase: icd.
2-Oxoglutarate <=> L-Glutamate. L-Glutamate + NADP+ + H2O <=> 2-Oxoglutarate + Ammonia + NADPH + H+ (R00248, EC 1.4.1.3, 1.4.1.4). Catalysed by glutamate dehydrogenase (NAD(P)+): O6P33_12670; glutamate dehydrogenase (NADP+): gdhA (O6P33_00230).
5-Oxopentanoate <=> Glutarate. 5-Oxopentanoate + NAD+ + H2O <=> Glutarate + NADH + H+ (R02401, EC 1.2.1.20). Catalysed by succinate-semialdehyde dehydrogenase / glutarate-semialdehyde dehydrogenase: gabD (O6P33_02435).
Glycine <=> L-Serine. 5,10-Methylenetetrahydrofolate + Glycine + H2O <=> Tetrahydrofolate + L-Serine (R00945, EC 2.1.2.1). Catalysed by glycine hydroxymethyltransferase: O6P33_11630.
2-Phospho-D-glycerate <=> Phosphoenolpyruvate. 2-Phospho-D-glycerate <=> Phosphoenolpyruvate + H2O (R00658, EC 4.2.1.11). Catalysed by enolase 1/2/3: eno (O6P33_07085).
4-Methylbenzyl alcohol <=> p-Tolualdehyde. 4-Methylbenzyl alcohol + NAD+ <=> p-Tolualdehyde + NADH + H+ (R05282, EC 1.1.1.90). Catalysed by aryl-alcohol dehydrogenase: O6P33_02015.
2-Methylbenzyl alcohol <=> 2-Methylbenzaldehyde. 2-Methylbenzyl alcohol + NAD+ <=> 2-Methylbenzaldehyde + NADH + H+ (R05348, EC 1.1.1.90). Catalysed by aryl-alcohol dehydrogenase: O6P33_02015.
3-Methylbenzyl alcohol <=> 3-Methylbenzaldehyde. 3-Methylbenzyl alcohol + NAD+ <=> 3-Methylbenzaldehyde + NADH + H+ (R05347, EC 1.1.1.90). Catalysed by aryl-alcohol dehydrogenase: O6P33_02015.
5-Carboxy-2-pentenoyl-CoA <=> (3S)-3-Hydroxyadipyl-CoA. 5-Carboxy-2-pentenoyl-CoA + H2O <=> (3S)-3-Hydroxyadipyl-CoA (R06942, EC 4.2.1.17). Catalysed by 3-hydroxyacyl-CoA dehydrogenase / enoyl-CoA hydratase / 3-hydroxybutyryl-CoA epimerase / enoyl-CoA isomerase: fadB.
(3S)-3-Hydroxyadipyl-CoA <=> 3-Oxoadipyl-CoA. (3S)-3-Hydroxyadipyl-CoA + NAD+ <=> 3-Oxoadipyl-CoA + NADH + H+ (R06941, EC 1.1.1.35). Catalysed by 3-hydroxyacyl-CoA dehydrogenase / enoyl-CoA hydratase / 3-hydroxybutyryl-CoA epimerase / enoyl-CoA isomerase: fadB.
3-Oxoadipyl-CoA <=> Succinyl-CoA. Succinyl-CoA + Acetyl-CoA <=> CoA + 3-Oxoadipyl-CoA (R00829, EC 2.3.1.16). Catalysed by acetyl-CoA acyltransferase: fadA.
Acetate <=> Acetyl-CoA. ATP + Acetate + CoA <=> AMP + Diphosphate + Acetyl-CoA (R00235, EC 6.2.1.1). Catalysed by acetyl-CoA synthetase: O6P33_11680.
10-Formyltetrahydrofolate <=> 5,10-Methenyltetrahydrofolate. 5,10-Methenyltetrahydrofolate + H2O <=> 10-Formyltetrahydrofolate + H+ (R01655, EC 3.5.4.9). Catalysed by methylenetetrahydrofolate dehydrogenase (NADP+) / methenyltetrahydrofolate cyclohydrolase: folD (O6P33_07310).
5,10-Methenyltetrahydrofolate <=> 5,10-Methylenetetrahydrofolate. 5,10-Methylenetetrahydrofolate + NADP+ <=> 5,10-Methenyltetrahydrofolate + NADPH (R01220, EC 1.5.1.5). Catalysed by methylenetetrahydrofolate dehydrogenase (NADP+) / methenyltetrahydrofolate cyclohydrolase: folD.
5,10-Methylenetetrahydrofolate <=> 5-Methyltetrahydrofolate. 5-Methyltetrahydrofolate + NAD+ <=> 5,10-Methylenetetrahydrofolate + NADH + H+ (R07168, EC 1.5.1.54). Catalysed by methylenetetrahydrofolate reductase (NADH): metF (O6P33_02710).
3-Oxopropanoate <=> Acetyl-CoA. 3-Oxopropanoate + CoA + NAD+ <=> Acetyl-CoA + CO2 + NADH + H+ (R00705, EC 1.2.1.18, 1.2.1.27). Catalysed by malonate-semialdehyde dehydrogenase (acetylating) / methylmalonate-semialdehyde dehydrogenase: O6P33_11695.
3-Oxopropanoate <=> Acetyl-CoA. 3-Oxopropanoate + CoA + NADP+ <=> Acetyl-CoA + CO2 + NADPH + H+ (R00706, EC 1.2.1.18). Catalysed by malonate-semialdehyde dehydrogenase (acetylating) / methylmalonate-semialdehyde dehydrogenase: O6P33_11695.

The pathway described above: Microbial metabolism in diverse environments - Denitrificimonas caeni
KEGG pathway dce01120
Class: Pathway map
